A KEGG organism pathway
Organism: Gavia stellata (red-throated loon) (Eukaryotes > Animals > Birds > other Neoaves)
Derived from the reference map by orthology, which does not show that the pathway is active here.
Only part of this genome's gene assignments is listed here. (part 2 of 2)

## Further reactions
  1,2-Diacyl-sn-glycerol <=> Phosphatidate. ATP + 1,2-Diacyl-sn-glycerol <=> ADP + Phosphatidate (R02240, EC 2.7.1.107). Catalysed by diacylglycerol kinase (ATP): DGKE (104250794), DGKB (104250997), DGKQ (104251790), DGKZ (104256783), DGKD (104261738), DGKI (104265116).
  Links Triacylglycerol and 1,2-Diacyl-sn-glycerol. Triacylglycerol + CoA <=> 1,2-Diacyl-sn-glycerol + Acyl-CoA (R02251, EC 2.3.1.20). Catalysed by diacylglycerol O-acyltransferase 2: DGAT2 (104251567).
  Phosphatidylcholine <=> (9Z,12Z,15Z)-Octadecatrienoic acid. Phosphatidylcholine + H2O <=> 1-Acyl-sn-glycero-3-phosphocholine + (9Z,12Z,15Z)-Octadecatrienoic acid (R07859, EC 3.1.1.4). Catalysed by secretory phospholipase A2: PLA2G12A (104250493), PLA2G10 (104252560), PLA2G1B (104255641), 104257456, 104257457, 104259891, PLA2G2E (104260015), PLA2G12B (104260467); cytosolic phospholipase A2: 104253439, 104257326, PLA2G4F (104257334), 104257345, 104257355; calcium-independent phospholipase A2: PLA2G6 (104256431).
  Phosphatidylethanolamine <=> 1,2-Diacyl-sn-glycerol. Phosphatidylethanolamine + H2O <=> 1,2-Diacyl-sn-glycerol + Ethanolamine phosphate (R02052, EC 3.1.4.62). Catalysed by sphingomyelin synthase / ceramide phosphoethanolamine synthase / phosphatidylethanolamine phospholipase C: SGMS1 (104260453), SGMS2 (104264577); ceramide phosphoethanolamine synthase / phosphatidylethanolamine phospholipase C: SAMD8 (104260405).
  Phosphatidylethanolamine <=> Phosphatidyl-N-methylethanolamine. S-Adenosyl-L-methionine + Phosphatidylethanolamine <=> S-Adenosyl-L-homocysteine + Phosphatidyl-N-methylethanolamine (R02056, EC 2.1.1.17). Catalysed by phosphatidylethanolamine/phosphatidyl-N-methylethanolamine N-methyltransferase: PEMT (104259345).
  Phosphatidyl-N-methylethanolamine <=> Phosphatidyl-N-dimethylethanolamine. S-Adenosyl-L-methionine + Phosphatidyl-N-methylethanolamine <=> S-Adenosyl-L-homocysteine + Phosphatidyl-N-dimethylethanolamine (R03424, EC 2.1.1.71). Catalysed by phosphatidylethanolamine/phosphatidyl-N-methylethanolamine N-methyltransferase: PEMT.
  Phosphatidyl-N-dimethylethanolamine <=> Phosphatidylcholine. S-Adenosyl-L-methionine + Phosphatidyl-N-dimethylethanolamine <=> S-Adenosyl-L-homocysteine + Phosphatidylcholine (R01320, EC 2.1.1.71). Catalysed by phosphatidylethanolamine/phosphatidyl-N-methylethanolamine N-methyltransferase: PEMT.
  Phosphatidylethanolamine <=> 1,2-Diacyl-sn-glycerol. CDP-ethanolamine + 1,2-Diacyl-sn-glycerol <=> CMP + Phosphatidylethanolamine (R02057, EC 2.7.8.1). Catalysed by ethanolaminephosphotransferase: 104254864, SELENOI (104262001); choline/ethanolamine phosphotransferase: CEPT1 (104262130).
  Phosphatidylserine <=> Phosphatidylethanolamine. Phosphatidylethanolamine + L-Serine <=> Phosphatidylserine + Ethanolamine (R07376, EC 2.7.8.29). Catalysed by phosphatidylserine synthase 2: PTDSS2 (104259187).
  ADP <=> ATP. ATP + NDP <=> ADP + Nucleoside triphosphate (R00331, EC 2.7.4.6). Catalysed by nucleoside-diphosphate kinase: 104250687, 104252220, 104252473, NME7 (104262563); adenylate/nucleoside-diphosphate kinase: AK9 (104253026).
  L-Ornithine <=> L-Glutamate 5-semialdehyde. L-Ornithine + 2-Oxoglutarate <=> L-Glutamate 5-semialdehyde + L-Glutamate (R00667, EC 2.6.1.13). Catalysed by ornithine--oxo-acid transaminase: 104252728, OAT (104264475).
  L-Glutamate 5-semialdehyde <=> L-Glutamyl 5-phosphate. L-Glutamate 5-semialdehyde + Orthophosphate + NADP+ <=> L-Glutamyl 5-phosphate + NADPH + H+ (R03313, EC 1.2.1.41). Catalysed by delta-1-pyrroline-5-carboxylate synthetase: ALDH18A1.
  L-Ornithine <=> Putrescine. L-Ornithine <=> Putrescine + CO2 (R00670, EC 4.1.1.17). Catalysed by ornithine decarboxylase: ODC1 (104255689).
  N-Methylputrescine <=> 1-Methylpyrrolinium. N-Methylputrescine + Oxygen + H+ <=> 1-Methylpyrrolinium + Hydrogen peroxide + Ammonia (R04027, EC 1.4.3.21). Catalysed by primary-amine oxidase: 104260156.
  S-Adenosylmethioninamine + Putrescine <=> Spermidine. S-Adenosylmethioninamine + Putrescine <=> 5'-Methylthioadenosine + Spermidine (R01920, EC 2.5.1.16). Catalysed by spermidine synthase: SRM (104251782).
  sn-Glycerol 3-phosphate <=> Glycerone phosphate. sn-Glycerol 3-phosphate + NAD+ <=> Glycerone phosphate + NADH + H+ (R00842, EC 1.1.1.8). Catalysed by glycerol-3-phosphate dehydrogenase (NAD+): GPD1L (104262865).
  sn-Glycerol 3-phosphate <=> Glycerone phosphate. sn-Glycerol 3-phosphate + FAD <=> Glycerone phosphate + FADH2 (R00848, EC 1.1.5.3). Catalysed by glycerol-3-phosphate dehydrogenase: GPD2 (104250365).
  sn-Glycerol 3-phosphate <=> 1-Acyl-sn-glycerol 3-phosphate. sn-Glycerol 3-phosphate + Acyl-CoA <=> 1-Acyl-sn-glycerol 3-phosphate + CoA (R00851, EC 2.3.1.15). Catalysed by glycerol-3-phosphate O-acyltransferase 1/2: GPAM (104253908); glycerol-3-phosphate O-acyltransferase 3/4: GPAT4 (104251822), AGPAT9 (104255073), 104261245.
  D-Ribulose 5-phosphate <=> D-Xylulose 5-phosphate (R01529, EC 5.1.3.1). Catalysed by ribulose-phosphate 3-epimerase: RPE (104257669).
  4-Hydroxy-3-polyprenylbenzoate <=> 3,4-Dihydroxy-5-polyprenylbenzoate. 4-Hydroxy-3-polyprenylbenzoate + 2 Reduced [2Fe-2S] ferredoxin + Oxygen + 2 H+ <=> 3,4-Dihydroxy-5-polyprenylbenzoate + 2 Oxidized [2Fe-2S] ferredoxin + H2O (R08770, EC 1.14.15.45). Catalysed by 4-hydroxy-3-polyprenylbenzoate 5-hydroxylase / 2-methoxy-6-polyprenylphenol 4-hydroxylase: COQ6 (104257900).
  3,4-Dihydroxy-5-polyprenylbenzoate <=> 3-Methoxy-4-hydroxy-5-polyprenylbenzoate. 3,4-Dihydroxy-5-polyprenylbenzoate + S-Adenosyl-L-methionine <=> 3-Methoxy-4-hydroxy-5-polyprenylbenzoate + S-Adenosyl-L-homocysteine (R08771, EC 2.1.1.114). Catalysed by polyprenyldihydroxybenzoate methyltransferase / 3-demethylubiquinol 3-O-methyltransferase: COQ3 (104252176).
  2-Polyprenyl-6-methoxyphenol <=> 2-Polyprenyl-6-methoxy-1,4-benzoquinone. 2-Polyprenyl-6-methoxyphenol + Oxygen <=> 2-Polyprenyl-6-methoxy-1,4-benzoquinone + H2O (R08773, EC 1.14.13.-). Catalysed by 4-hydroxy-3-polyprenylbenzoate 5-hydroxylase / 2-methoxy-6-polyprenylphenol 4-hydroxylase: COQ6.
  2-Polyprenyl-6-methoxy-1,4-benzoquinone <=> 2-Polyprenyl-3-methyl-6-methoxy-1,4-benzoquinone. 2-Polyprenyl-6-methoxy-1,4-benzoquinone + S-Adenosyl-L-methionine <=> 2-Polyprenyl-3-methyl-6-methoxy-1,4-benzoquinone + S-Adenosyl-L-homocysteine (R08774). Catalysed by 2-methoxy-6-polyprenyl-1,4-benzoquinol methylase: COQ5.
  2-Polyprenyl-3-methyl-6-methoxy-1,4-benzoquinone <=> 2-Polyprenyl-3-methyl-5-hydroxy-6-methoxy-1,4-benzoquinone. 2-Polyprenyl-3-methyl-6-methoxy-1,4-benzoquinone + Reduced acceptor + Oxygen <=> 2-Polyprenyl-3-methyl-5-hydroxy-6-methoxy-1,4-benzoquinone + Acceptor + H2O (R08775, EC 1.14.13.-). Catalysed by 3-demethoxyubiquinol 3-hydroxylase: COQ7.
  2-Polyprenyl-3-methyl-5-hydroxy-6-methoxy-1,4-benzoquinone <=> Ubiquinone. 2-Polyprenyl-3-methyl-5-hydroxy-6-methoxy-1,4-benzoquinone + S-Adenosyl-L-methionine <=> Ubiquinone + S-Adenosyl-L-homocysteine (R08781, EC 2.1.1.64). Catalysed by polyprenyldihydroxybenzoate methyltransferase / 3-demethylubiquinol 3-O-methyltransferase: COQ3.
  2-Polyprenyl-3-methyl-6-methoxy-1,4-benzoquinone <=> 2-Polyprenyl-3-methyl-5-hydroxy-6-methoxy-1,4-benzoquinone. 2-Polyprenyl-3-methyl-6-methoxy-1,4-benzoquinone + NADH + Oxygen <=> 2-Polyprenyl-3-methyl-5-hydroxy-6-methoxy-1,4-benzoquinone + NAD+ + H2O (R13408, EC 1.14.13.253). Catalysed by 3-demethoxyubiquinone 3-hydroxylase (NADH): COQ7.
  D-Fructose 6-phosphate <=> D-Fructose 1,6-bisphosphate. ATP + D-Fructose 6-phosphate <=> ADP + D-Fructose 1,6-bisphosphate (R00756, EC 2.7.1.11). Catalysed by 6-phosphofructokinase 1: PFKP (104264610).
  D-Fructose 1,6-bisphosphate <=> Glycerone phosphate + D-Glyceraldehyde 3-phosphate (R01068, EC 4.1.2.13). Catalysed by fructose-bisphosphate aldolase, class I: ALDOB (104264800).
  D-Glyceraldehyde 3-phosphate <=> Glycerone phosphate (R01015, EC 5.3.1.1). Catalysed by triosephosphate isomerase (TIM): TPI1 (104252019).
  D-Glyceraldehyde 3-phosphate <=> 3-Phospho-D-glyceroyl phosphate. D-Glyceraldehyde 3-phosphate + Orthophosphate + NAD+ <=> 3-Phospho-D-glyceroyl phosphate + NADH + H+ (R01061, EC 1.2.1.12). Catalysed by glyceraldehyde 3-phosphate dehydrogenase (phosphorylating): GAPDH (104262965).
  D-Glyceraldehyde 3-phosphate + D-Fructose 6-phosphate <=> D-Erythrose 4-phosphate + D-Xylulose 5-phosphate. D-Fructose 6-phosphate + D-Glyceraldehyde 3-phosphate <=> D-Erythrose 4-phosphate + D-Xylulose 5-phosphate (R01067, EC 2.2.1.1). Catalysed by transketolase: TKT (104260368).
  D-Glyceraldehyde 3-phosphate + Sedoheptulose 7-phosphate <=> D-Xylulose 5-phosphate + D-Ribose 5-phosphate. Sedoheptulose 7-phosphate + D-Glyceraldehyde 3-phosphate <=> D-Ribose 5-phosphate + D-Xylulose 5-phosphate (R01641, EC 2.2.1.1). Catalysed by transketolase: TKT.
  D-Ribose 5-phosphate <=> 5-Phospho-alpha-D-ribose 1-diphosphate. ATP + D-Ribose 5-phosphate <=> AMP + 5-Phospho-alpha-D-ribose 1-diphosphate (R01049, EC 2.7.6.1). Catalysed by ribose-phosphate pyrophosphokinase: PRPS2 (104262047).
  D-Ribose 5-phosphate <=> D-Ribulose 5-phosphate (R01056, EC 5.3.1.6). Catalysed by ribose 5-phosphate isomerase A: RPIA (104259504).
  D-Glyceraldehyde 3-phosphate + Sedoheptulose 7-phosphate <=> D-Erythrose 4-phosphate + D-Fructose 6-phosphate. Sedoheptulose 7-phosphate + D-Glyceraldehyde 3-phosphate <=> D-Erythrose 4-phosphate + D-Fructose 6-phosphate (R08575, EC 2.2.1.2). Catalysed by transaldolase: TALDO1 (104251558).
  D-Fructose 6-phosphate <=> D-Fructose 1,6-bisphosphate. D-Fructose 1,6-bisphosphate + H2O <=> D-Fructose 6-phosphate + Orthophosphate (R00762, EC 3.1.3.11). Catalysed by fructose-1,6-bisphosphatase I: 104253334, FBP2 (104265118).
  L-2-Aminoadipate <=> 2-Oxoadipate. L-2-Aminoadipate + 2-Oxoglutarate <=> 2-Oxoadipate + L-Glutamate (R01939, EC 2.6.1.39). Catalysed by kynurenine/2-aminoadipate aminotransferase: AADAT (104254851).
  2-Oxoadipate <=> Glutaryl-CoA. 2-Oxoadipate + CoA + NAD+ <=> Glutaryl-CoA + CO2 + NADH + H+ (R01933, EC 1.2.1.-). Catalysed by dihydrolipoyl dehydrogenase: DLD; 2-oxoglutarate dehydrogenase E2 component (dihydrolipoamide succinyltransferase): DLST; 2-oxoadipate dehydrogenase E1 component: DHTKD1 (104251226).
  L-2-Aminoadipate 6-semialdehyde <=> N6-(L-1,3-Dicarboxypropyl)-L-lysine. N6-(L-1,3-Dicarboxypropyl)-L-lysine + NAD+ + H2O <=> L-Glutamate + L-2-Aminoadipate 6-semialdehyde + NADH + H+ (R02313, EC 1.5.1.9). Catalysed by alpha-aminoadipic semialdehyde synthase: AASS (104250234).
  N6-(L-1,3-Dicarboxypropyl)-L-lysine <=> L-Lysine. N6-(L-1,3-Dicarboxypropyl)-L-lysine + NADP+ + H2O <=> L-Lysine + 2-Oxoglutarate + NADPH + H+ (R00716, EC 1.5.1.8). Catalysed by alpha-aminoadipic semialdehyde synthase: AASS.
  L-2-Aminoadipate <=> L-2-Aminoadipate 6-semialdehyde. L-2-Aminoadipate 6-semialdehyde + NAD+ + H2O <=> L-2-Aminoadipate + NADH + H+ (R03102, EC 1.2.1.31). Catalysed by aldehyde dehydrogenase family 7 member A1: ALDH7A1.
  L-2-Aminoadipate <=> L-2-Aminoadipate 6-semialdehyde. L-2-Aminoadipate 6-semialdehyde + NADP+ + H2O <=> L-2-Aminoadipate + NADPH + H+ (R03103, EC 1.2.1.31). Catalysed by aldehyde dehydrogenase family 7 member A1: ALDH7A1.
  Cephalosporin C <=> (7R)-7-(5-Carboxy-5-oxopentanoyl)aminocephalosporinate. Cephalosporin C + H2O + Oxygen <=> (7R)-7-(5-Carboxy-5-oxopentanoyl)aminocephalosporinate + Ammonia + Hydrogen peroxide (R07400, EC 1.4.3.3). Catalysed by D-amino-acid oxidase: DAO (104260716).
  S-Adenosyl-L-methionine <=> S-Adenosylmethioninamine. S-Adenosyl-L-methionine + H+ <=> S-Adenosylmethioninamine + CO2 (R00178, EC 4.1.1.50). Catalysed by S-adenosylmethionine decarboxylase: AMD1 (104261238).
  L-Arginine <=> Urea + L-Ornithine. L-Arginine + H2O <=> L-Ornithine + Urea (R00551, EC 3.5.3.1). Catalysed by arginase: ARG2 (104253738).
  L-Arginine <=> L-Citrulline. 2 L-Arginine + 4 Oxygen + 3 NADPH + 3 H+ <=> 2 Nitric oxide + 2 L-Citrulline + 3 NADP+ + 4 H2O (R00557, EC 1.14.13.39). Catalysed by nitric-oxide synthase, brain: NOS1 (104256505); nitric-oxide synthase, inducible: NOS2 (104263062).
  Propanoyl-CoA <=> (S)-Methylmalonyl-CoA. ATP + Propanoyl-CoA + HCO3- <=> ADP + Orthophosphate + (S)-Methylmalonyl-CoA (R01859, EC 6.4.1.3). Catalysed by propionyl-CoA carboxylase alpha subunit: PCCA (104251255); propionyl-CoA carboxylase beta subunit: PCCB (104258496).
  Isocitrate <=> 2-Oxoglutarate. Isocitrate + NAD+ <=> 2-Oxoglutarate + CO2 + NADH + H+ (R00709, EC 1.1.1.41). Catalysed by isocitrate dehydrogenase (NAD+): IDH3A (104251806), IDH3B (104260046).
  Isocitrate <=> Oxalosuccinate. Isocitrate + NADP+ <=> Oxalosuccinate + NADPH + H+ (R01899, EC 1.1.1.42). Catalysed by isocitrate dehydrogenase: IDH1 (104256880).
  Oxalosuccinate <=> 2-Oxoglutarate. Oxalosuccinate <=> 2-Oxoglutarate + CO2 (R00268, EC 1.1.1.42). Catalysed by isocitrate dehydrogenase: IDH1.
  (S)-Malate <=> Fumarate. (S)-Malate <=> Fumarate + H2O (R01082, EC 4.2.1.2). Catalysed by fumarate hydratase, class II: FH (104251687).
  D-Glucose 1-phosphate <=> alpha-D-Glucose 6-phosphate (R00959, EC 5.4.2.2). Catalysed by phosphoglucomutase: PGM1 (104256316).
  alpha-D-Glucose 6-phosphate <=> beta-D-Glucose 6-phosphate (R02739, EC 5.3.1.9). Catalysed by glucose-6-phosphate isomerase: GPI (104250903).
  beta-D-Glucose 6-phosphate <=> D-Glucono-1,5-lactone 6-phosphate. beta-D-Glucose 6-phosphate + NADP+ <=> D-Glucono-1,5-lactone 6-phosphate + NADPH + H+ (R02736, EC 1.1.1.363, 1.1.1.49). Catalysed by hexose-6-phosphate dehydrogenase: H6PD (104254407).
  D-Glucono-1,5-lactone 6-phosphate <=> 6-Phospho-D-gluconate. D-Glucono-1,5-lactone 6-phosphate + H2O <=> 6-Phospho-D-gluconate (R02035, EC 3.1.1.31). Catalysed by hexose-6-phosphate dehydrogenase: H6PD.
  6-Phospho-D-gluconate <=> D-Ribulose 5-phosphate. 6-Phospho-D-gluconate + NADP+ <=> D-Ribulose 5-phosphate + CO2 + NADPH + H+ (R01528, EC 1.1.1.44). Catalysed by 6-phosphogluconate dehydrogenase: PGD (104251095).
  6-Phospho-D-gluconate <=> D-Ribulose 5-phosphate. 6-Phospho-D-gluconate + NAD+ <=> D-Ribulose 5-phosphate + CO2 + NADH + H+ (R10221, EC 1.1.1.343). Catalysed by 6-phosphogluconate dehydrogenase: PGD.
  alpha-D-Glucose 6-phosphate <=> beta-D-Fructose 6-phosphate (R02740, EC 5.3.1.9). Catalysed by glucose-6-phosphate isomerase: GPI.
  alpha-D-Glucose 6-phosphate <=> D-Fructose 6-phosphate (R13199, EC 5.3.1.9). Catalysed by glucose-6-phosphate isomerase: GPI.
  D-Glucose 1-phosphate <=> D-Glucose 6-phosphate (R08639, EC 5.4.2.2). Catalysed by phosphoglucomutase: PGM1.
  D-Glucose 6-phosphate <=> D-Glucose. ATP + D-Glucose <=> ADP + D-Glucose 6-phosphate (R00299, EC 2.7.1.1). Catalysed by hexokinase: HK1 (104255278), 104259983, HKDC1 (104260732).
  D-Glucono-1,5-lactone <=> D-Gluconic acid. D-Glucono-1,5-lactone + H2O <=> D-Gluconic acid (R01519, EC 3.1.1.17). Catalysed by gluconolactonase: 104261211, 104261212.
  D-Gluconic acid <=> 6-Phospho-D-gluconate. ATP + D-Gluconic acid <=> ADP + 6-Phospho-D-gluconate (R01737, EC 2.7.1.12). Catalysed by gluconokinase: IDNK (104251641).
  D-Glucose 6-phosphate <=> D-Glucose. D-Glucose 6-phosphate + H2O <=> D-Glucose + Orthophosphate (R00303, EC 3.1.3.9). Catalysed by glucose-6-phosphatase: G6PC1 (104258712).
  D-Glucose 6-phosphate <=> D-Fructose 6-phosphate (R00771, EC 5.3.1.9). Catalysed by glucose-6-phosphate isomerase: GPI.
  1D-myo-Inositol 3-phosphate <=> myo-Inositol. 1D-myo-Inositol 3-phosphate + H2O <=> myo-Inositol + Orthophosphate (R01187, EC 3.1.3.25). Catalysed by myo-inositol-1(or 4)-monophosphatase: IMPA1 (104251310), IMPA2 (104252604).
  Starch <=> D-Glucose 1-phosphate. Starch + Orthophosphate <=> Amylose + D-Glucose 1-phosphate (R02111, EC 2.4.1.1). Catalysed by glycogen phosphorylase: PYGL (104253783); glycogen debranching enzyme: AGL (104251000).
  Succinate <=> Succinyl-CoA. GTP + Succinate + CoA <=> GDP + Orthophosphate + Succinyl-CoA (R00432, EC 6.2.1.4). Catalysed by succinyl-CoA synthetase alpha subunit: SUCLG1 (104251714); succinyl-CoA synthetase beta subunit: SUCLA2 (104253398), SUCLG2 (104265020).
  Succinate <=> Succinyl-CoA. ITP + Succinate + CoA <=> IDP + Orthophosphate + Succinyl-CoA (R00727, EC 6.2.1.4). Catalysed by succinyl-CoA synthetase alpha subunit: SUCLG1; succinyl-CoA synthetase beta subunit: SUCLA2, SUCLG2.
  Succinate <=> Fumarate. Quinone + Succinate <=> Hydroquinone + Fumarate (R02164, EC 1.3.5.1). Catalysed by succinate dehydrogenase (ubiquinone) flavoprotein subunit: 104257646; succinate dehydrogenase (ubiquinone) iron-sulfur subunit: SDHB (104257550); succinate dehydrogenase (ubiquinone) cytochrome b560 subunit: SDHC (104261185); succinate dehydrogenase (ubiquinone) membrane anchor subunit: SDHD (104252139).
  L-Threonine <=> 2-Oxobutanoate. L-Threonine <=> 2-Oxobutanoate + Ammonia (R00996, EC 4.3.1.19). Catalysed by threonine dehydratase: 104253480.
  Fe-coproporphyrin III <=> Coproporphyrin III. Fe-coproporphyrin III + 2 H+ <=> Coproporphyrin III + Fe2+ (R11329, EC 4.99.1.9). Catalysed by protoporphyrin/coproporphyrin ferrochelatase: FECH.
  Aminofructose 6-phosphate <=> Iminoerythrose 4-phosphate. Aminofructose 6-phosphate + D-Ribose 5-phosphate <=> Iminoerythrose 4-phosphate + Sedoheptulose 7-phosphate (R06590, EC 2.2.1.1). Catalysed by transketolase: TKT.
  Cadaverine <=> 5-Aminopentanal. Cadaverine + H2O + Oxygen <=> 5-Aminopentanal + Ammonia + Hydrogen peroxide (R06740, EC 1.4.3.21). Catalysed by primary-amine oxidase: 104260156.
  AMP <=> ADP. ADP + H2O <=> AMP + Orthophosphate (R00122, EC 3.6.1.5). Catalysed by apyrase: ENTPD1, 104258117, 104258118, ENTPD3.
  AMP <=> ADP. ATP + AMP <=> 2 ADP (R00127, EC 2.7.4.3). Catalysed by adenylate kinase: AK7 (104250609), AK8 (104252132), AK1 (104253733), AK5 (104254768), AK4 (104255589), AK2 (104257919); adenylate kinase: AK6 (104250388); adenylate/nucleoside-diphosphate kinase: AK9.
  AMP <=> IMP. AMP + H2O <=> IMP + Ammonia (R00181, EC 3.5.4.6). Catalysed by AMP deaminase: AMPD3 (104253412), AMPD1 (104260190).
  IMP <=> 1-(5'-Phosphoribosyl)-5-formamido-4-imidazolecarboxamide. IMP + H2O <=> 1-(5'-Phosphoribosyl)-5-formamido-4-imidazolecarboxamide (R01127, EC 3.5.4.10). Catalysed by phosphoribosylaminoimidazolecarboxamide formyltransferase / IMP cyclohydrolase: ATIC (104260349).
  IMP <=> Xanthosine 5'-phosphate. IMP + NAD+ + H2O <=> Xanthosine 5'-phosphate + NADH + H+ (R01130, EC 1.1.1.205). Catalysed by IMP dehydrogenase: IMPDH2 (104263136).
  Xanthosine 5'-phosphate <=> Xanthine. Xanthosine 5'-phosphate + Diphosphate <=> Xanthine + 5-Phospho-alpha-D-ribose 1-diphosphate (R02142, EC 2.4.2.8). Catalysed by hypoxanthine phosphoribosyltransferase: 104252864, HPRT1 (104253758).
  Xanthosine 5'-phosphate <=> Xanthosine. Xanthosine 5'-phosphate + H2O <=> Xanthosine + Orthophosphate (R02719, EC 3.1.3.5). Catalysed by 5'-nucleotidase: NT5C (104250788), NT5C1B (104252287), NT5C2 (104255687), 104257504, NT5M (104262029), NT5C1A (104262723); 5'-nucleotidase: NT5E (104257130).
  Xanthosine <=> Xanthine. Xanthosine + Orthophosphate <=> Xanthine + alpha-D-Ribose 1-phosphate (R02297, EC 2.4.2.1). Catalysed by purine-nucleoside phosphorylase: PNP (104263374).
  AMP <=> ADP. Nucleoside triphosphate + AMP <=> NDP + ADP (R00333, EC 2.7.4.10). Catalysed by nucleoside-triphosphate--adenylate kinase: AK3 (104252183).
  L-Asparagine <=> L-Aspartate. L-Asparagine + H2O <=> L-Aspartate + Ammonia (R00485, EC 3.5.1.1). Catalysed by L-asparaginase / beta-aspartyl-peptidase: ASRGL1 (104253786).
  Sulfate <=> Adenylyl sulfate. ATP + Sulfate <=> Diphosphate + Adenylyl sulfate (R00529, EC 2.7.7.4). Catalysed by 3'-phosphoadenosine 5'-phosphosulfate synthase: PAPSS2 (104253370), PAPSS1 (104262051).
  L-Asparagine <=> L-Aspartate. ATP + L-Aspartate + L-Glutamine + H2O <=> AMP + Diphosphate + L-Asparagine + L-Glutamate (R00578, EC 6.3.5.4). Catalysed by asparagine synthase (glutamine-hydrolysing): ASNS (104250642).
  (S)-Lactate <=> Pyruvate. (S)-Lactate + NAD+ <=> Pyruvate + NADH + H+ (R00703, EC 1.1.1.27). Catalysed by L-lactate dehydrogenase: LDHA (104251798), LDHB (104252221).
  Ethanol <=> Acetaldehyde. Ethanol + NADP+ <=> Acetaldehyde + NADPH + H+ (R00746, EC 1.1.1.2). Catalysed by alcohol dehydrogenase (NADP+): AKR1A1 (104257466).
  Ethanol <=> Acetaldehyde. Ethanol + NAD+ <=> Acetaldehyde + NADH + H+ (R00754, EC 1.1.1.1). Catalysed by S-(hydroxymethyl)glutathione dehydrogenase / alcohol dehydrogenase: ADH5 (104254530).
  5-Phosphoribosylamine <=> 5-Phospho-alpha-D-ribose 1-diphosphate. 5-Phosphoribosylamine + Diphosphate + L-Glutamate <=> L-Glutamine + 5-Phospho-alpha-D-ribose 1-diphosphate + H2O (R01072, EC 2.4.2.14). Catalysed by amidophosphoribosyltransferase: PPAT (104261548).
  L-Leucine <=> 4-Methyl-2-oxopentanoate. L-Leucine + 2-Oxoglutarate <=> 4-Methyl-2-oxopentanoate + L-Glutamate (R01090, EC 2.6.1.42). Catalysed by branched-chain amino acid aminotransferase: BCAT1.
  Butanoyl-CoA <=> Crotonoyl-CoA. Butanoyl-CoA + FAD <=> FADH2 + Crotonoyl-CoA (R01175, EC 1.3.3.6, 1.3.8.1). Catalysed by acyl-CoA oxidase: ACOX3, ACOX1; butyryl-CoA dehydrogenase: ACADS (104260978); short-chain 2-methylacyl-CoA dehydrogenase: ACADSB (104251115).
  alpha-D-Glucose <=> beta-D-Glucose (R01602, EC 5.1.3.3). Catalysed by aldose 1-epimerase: GALM (104254738).
  beta-D-Glucose <=> beta-D-Glucose 6-phosphate. ATP + beta-D-Glucose <=> ADP + beta-D-Glucose 6-phosphate (R01600, EC 2.7.1.1). Catalysed by hexokinase: HK1, 104259983, HKDC1.
  beta-D-Glucose <=> beta-D-Glucose 6-phosphate. beta-D-Glucose + ADP <=> beta-D-Glucose 6-phosphate + AMP (R09086, EC 2.7.1.147). Catalysed by ADP-dependent glucokinase: ADPGK (104260571).
  alpha-D-Glucose <=> alpha-D-Glucose 6-phosphate. ATP + alpha-D-Glucose <=> ADP + alpha-D-Glucose 6-phosphate (R01786, EC 2.7.1.1). Catalysed by hexokinase: HK1, 104259983, HKDC1.
  (S)-3-Hydroxybutanoyl-CoA <=> Acetoacetyl-CoA. (S)-3-Hydroxybutanoyl-CoA + NAD+ <=> Acetoacetyl-CoA + NADH + H+ (R01975, EC 1.1.1.35). Catalysed by 3-hydroxyacyl-CoA dehydrogenase: HADH (104254846); enoyl-CoA hydratase / 3-hydroxyacyl-CoA dehydrogenase / 3,2-trans-enoyl-CoA isomerase: EHHADH (104256732).
  2-Hexaprenyl-3-methyl-5-hydroxy-6-methoxy-1,4-benzoquinone <=> Ubiquinone-6. 2-Hexaprenyl-3-methyl-5-hydroxy-6-methoxy-1,4-benzoquinone + S-Adenosyl-L-methionine <=> Ubiquinone-6 + S-Adenosyl-L-homocysteine (R02175, EC 2.1.1.64). Catalysed by polyprenyldihydroxybenzoate methyltransferase / 3-demethylubiquinol 3-O-methyltransferase: COQ3.
  Bilirubin <=> Bilirubin beta-diglucuronide. 2 UDP-glucuronate + Bilirubin <=> 2 UDP + Bilirubin beta-diglucuronide (R02389, EC 2.4.1.17). Catalysed by glucuronosyltransferase: UGT2A2 (104254026), 104255797, 104255802.
  Bilirubin <=> Biliverdin. Bilirubin + NAD+ <=> Biliverdin + NADH + H+ (R02391, EC 1.3.1.24). Catalysed by biliverdin reductase: BLVRA (104261203).
  Bilirubin <=> Biliverdin. Bilirubin + NADP+ <=> Biliverdin + NADPH + H+ (R02393, EC 1.3.1.24). Catalysed by biliverdin reductase: BLVRA.
  Long-chain acyl-CoA <=> Long-chain fatty acid. Long-chain acyl-CoA + H2O <=> Long-chain fatty acid + CoA (R09450, EC 3.1.2.2). Catalysed by acyl-coenzyme A thioesterase 7: ACOT7 (104261368).
  Long-chain acyl-CoA <=> Long-chain alcohol. Long-chain acyl-CoA + 2 NADPH + 2 H+ <=> Long-chain alcohol + 2 NADP+ + CoA (R10104, EC 1.2.1.84). Catalysed by alcohol-forming fatty acyl-CoA reductase: FAR1 (104251591), FAR2 (104256600).
  (S)-3-Hydroxybutanoyl-CoA <=> Crotonoyl-CoA. (S)-3-Hydroxybutanoyl-CoA <=> Crotonoyl-CoA + H2O (R03026, EC 4.2.1.17). Catalysed by enoyl-CoA hydratase / 3-hydroxyacyl-CoA dehydrogenase / 3,2-trans-enoyl-CoA isomerase: EHHADH; enoyl-CoA hydratase / long-chain 3-hydroxyacyl-CoA dehydrogenase: HADHA (104257198).
  (S)-2-Methylbutanoyl-CoA <=> 2-Methylbut-2-enoyl-CoA. (S)-2-Methylbutanoyl-CoA + Acceptor <=> 2-Methylbut-2-enoyl-CoA + Reduced acceptor (R03172, EC 1.3.8.1, 1.3.8.5). Catalysed by butyryl-CoA dehydrogenase: ACADS; short-chain 2-methylacyl-CoA dehydrogenase: ACADSB.
  Links (S)-2-Methylbutanoyl-CoA and CoA. (S)-2-Methylbutanoyl-CoA + Enzyme N6-(dihydrolipoyl)lysine <=> CoA + [Dihydrolipoyllysine-residue (2-methylpropanoyl)transferase] S-(2-methylbutanoyl)dihydrolipoyllysine (R03174, EC 2.3.1.168). Catalysed by 2-oxoisovalerate dehydrogenase E2 component (dihydrolipoyl transacylase): DBT (104252147).
  Calcidiol <=> Vitamin D3. Calcidiol + [Oxidized NADPH---hemoprotein reductase] + H2O <=> Vitamin D3 + [Reduced NADPH---hemoprotein reductase] + Oxygen (R03611, EC 1.14.14.24). Catalysed by vitamin D 25-hydroxylase: 104257651.
  5-Phosphoribosylamine <=> 5'-Phosphoribosylglycinamide. ATP + 5-Phosphoribosylamine + Glycine <=> ADP + Orthophosphate + 5'-Phosphoribosylglycinamide (R04144, EC 6.3.4.13). Catalysed by phosphoribosylamine--glycine ligase / phosphoribosylglycinamide formyltransferase / phosphoribosylformylglycinamidine cyclo-ligase: GART (104257467), 104257468.
  5'-Phosphoribosylglycinamide <=> 5'-Phosphoribosyl-N-formylglycinamide. 10-Formyltetrahydrofolate + 5'-Phosphoribosylglycinamide <=> Tetrahydrofolate + 5'-Phosphoribosyl-N-formylglycinamide (R04325, EC 2.1.2.2). Catalysed by phosphoribosylamine--glycine ligase / phosphoribosylglycinamide formyltransferase / phosphoribosylformylglycinamidine cyclo-ligase: GART, 104257468.
  2-(Formamido)-N1-(5'-phosphoribosyl)acetamidine <=> Aminoimidazole ribotide. ATP + 2-(Formamido)-N1-(5'-phosphoribosyl)acetamidine <=> ADP + Orthophosphate + Aminoimidazole ribotide (R04208, EC 6.3.3.1). Catalysed by phosphoribosylamine--glycine ligase / phosphoribosylglycinamide formyltransferase / phosphoribosylformylglycinamidine cyclo-ligase: GART, 104257468.
  1-(5-Phospho-D-ribosyl)-5-amino-4-imidazolecarboxylate <=> Aminoimidazole ribotide. 1-(5-Phospho-D-ribosyl)-5-amino-4-imidazolecarboxylate <=> Aminoimidazole ribotide + CO2 (R04209, EC 4.1.1.21). Catalysed by phosphoribosylaminoimidazole carboxylase / phosphoribosylaminoimidazole-succinocarboxamide synthase: PAICS (104251707).
  1-(5-Phospho-D-ribosyl)-5-amino-4-imidazolecarboxylate <=> 1-(5'-Phosphoribosyl)-5-amino-4-(N-succinocarboxamide)-imidazole. ATP + 1-(5-Phospho-D-ribosyl)-5-amino-4-imidazolecarboxylate + L-Aspartate <=> ADP + Orthophosphate + 1-(5'-Phosphoribosyl)-5-amino-4-(N-succinocarboxamide)-imidazole (R04591, EC 6.3.2.6). Catalysed by phosphoribosylaminoimidazole carboxylase / phosphoribosylaminoimidazole-succinocarboxamide synthase: PAICS.
  1-(5'-Phosphoribosyl)-5-amino-4-(N-succinocarboxamide)-imidazole <=> 1-(5'-Phosphoribosyl)-5-amino-4-imidazolecarboxamide. 1-(5'-Phosphoribosyl)-5-amino-4-(N-succinocarboxamide)-imidazole <=> Fumarate + 1-(5'-Phosphoribosyl)-5-amino-4-imidazolecarboxamide (R04559, EC 4.3.2.2). Catalysed by adenylosuccinate lyase: ADSL (104251008).
  1-(5'-Phosphoribosyl)-5-amino-4-imidazolecarboxamide <=> 1-(5'-Phosphoribosyl)-5-formamido-4-imidazolecarboxamide. 10-Formyltetrahydrofolate + 1-(5'-Phosphoribosyl)-5-amino-4-imidazolecarboxamide <=> Tetrahydrofolate + 1-(5'-Phosphoribosyl)-5-formamido-4-imidazolecarboxamide (R04560, EC 2.1.2.3). Catalysed by phosphoribosylaminoimidazolecarboxamide formyltransferase / IMP cyclohydrolase: ATIC.
  (2S,3S)-3-Hydroxy-2-methylbutanoyl-CoA <=> 2-Methylacetoacetyl-CoA. (2S,3S)-3-Hydroxy-2-methylbutanoyl-CoA + NAD+ <=> 2-Methylacetoacetyl-CoA + NADH + H+ (R04203, EC 1.1.1.35). Catalysed by 3-hydroxyacyl-CoA dehydrogenase: HADH; enoyl-CoA hydratase / 3-hydroxyacyl-CoA dehydrogenase / 3,2-trans-enoyl-CoA isomerase: EHHADH.
  (2S,3S)-3-Hydroxy-2-methylbutanoyl-CoA <=> 2-Methylbut-2-enoyl-CoA. (2S,3S)-3-Hydroxy-2-methylbutanoyl-CoA <=> 2-Methylbut-2-enoyl-CoA + H2O (R04204, EC 4.2.1.17). Catalysed by enoyl-CoA hydratase / 3-hydroxyacyl-CoA dehydrogenase / 3,2-trans-enoyl-CoA isomerase: EHHADH; enoyl-CoA hydratase / long-chain 3-hydroxyacyl-CoA dehydrogenase: HADHA.
  Lathosterol <=> 7-Dehydrocholesterol. Lathosterol + 2 Ferrocytochrome b5 + Oxygen + 2 H+ <=> 7-Dehydrocholesterol + 2 Ferricytochrome b5 + 2 H2O (R07215, EC 1.14.19.20). Catalysed by Delta7-sterol 5-desaturase: SC5D.
  1,7-Dimethylxanthine <=> 5-Acetylamino-6-formylamino-3-methyluracil (R07940, EC 2.3.1.5). Catalysed by arylamine N-acetyltransferase: 104254174, 104254175, 104254176.
  1,7-Dimethylxanthine <=> 1,7-Dimethyluric acid. 1,7-Dimethylxanthine + Oxygen + H2O <=> 1,7-Dimethyluric acid + Hydrogen peroxide (R07977, EC 1.17.3.2). Catalysed by xanthine dehydrogenase/oxidase: XDH (104260521).
  alpha-D-Glucose <=> alpha-D-Glucose 6-phosphate. alpha-D-Glucose + ADP <=> alpha-D-Glucose 6-phosphate + AMP (R09085, EC 2.7.1.147). Catalysed by ADP-dependent glucokinase: ADPGK.
  Very-long-chain (3R)-3-hydroxyacyl-CoA <=> Very-long-chain trans-2,3-dehydroacyl-CoA. Very-long-chain (3R)-3-hydroxyacyl-CoA <=> Very-long-chain trans-2,3-dehydroacyl-CoA + H2O (R10827, EC 4.2.1.134). Catalysed by very-long-chain (3R)-3-hydroxyacyl-CoA dehydratase: HACD2 (104253168), HACD4 (104255407), HACD1 (104257529), HACD3 (104260969).
  Very-long-chain trans-2,3-dehydroacyl-CoA <=> Very-long-chain acyl-CoA. Very-long-chain acyl-CoA + NADP+ <=> Very-long-chain trans-2,3-dehydroacyl-CoA + NADPH + H+ (R10828, EC 1.3.1.93). Catalysed by very-long-chain enoyl-CoA reductase: TECR (104261550).
  UDP-glucose <=> D-Glucose 1-phosphate. UDP-glucose + H2O <=> UMP + D-Glucose 1-phosphate (R00287, EC 3.6.1.9). Catalysed by ectonucleotide pyrophosphatase/phosphodiesterase family member 1/3: ENPP3 (104251711), ENPP1 (104263941).
  UDP-glucose <=> D-Glucose 1-phosphate. UTP + D-Glucose 1-phosphate <=> Diphosphate + UDP-glucose (R00289, EC 2.7.7.9). Catalysed by UTP--glucose-1-phosphate uridylyltransferase: UGP2 (104251585).
  UDP-glucose <=> Amylose. UDP-glucose + Amylose <=> UDP + Amylose (R00292, EC 2.4.1.11, 2.4.1.242). Catalysed by glycogenin: GYG2 (104252412), GYG1 (104252663).
  D-Fructose <=> D-Fructose 6-phosphate. ATP + D-Fructose <=> ADP + D-Fructose 6-phosphate (R00760, EC 2.7.1.1). Catalysed by hexokinase: HK1, 104259983, HKDC1.
  Sucrose <=> D-Fructose. Sucrose + H2O <=> D-Fructose + D-Glucose (R00801, EC 3.2.1.20). Catalysed by alpha-glucosidase: 104261902; neutral alpha-glucosidase C: GANC (104263027).
  (S)-3-Methyl-2-oxopentanoic acid + Enzyme N6-(lipoyl)lysine <=> [Dihydrolipoyllysine-residue (2-methylpropanoyl)transferase] S-(2-methylbutanoyl)dihydrolipoyllysine + CO2 (R04225, EC 1.2.4.4). Catalysed by 2-oxoisovalerate dehydrogenase E1 component subunit beta: BCKDHB (104255243).
  Episterol + 2 Ferrocytochrome b5 + Oxygen + 2 H+ <=> 5,7,24(28)-Ergostatrienol + 2 Ferricytochrome b5 + 2 H2O (R07505). Catalysed by Delta7-sterol 5-desaturase: SC5D.
  Enzyme N6-(dihydrolipoyl)lysine + NAD+ <=> Enzyme N6-(lipoyl)lysine + NADH + H+ (R07618, EC 1.8.1.4). Catalysed by dihydrolipoyl dehydrogenase: DLD.

## Other genes on the map
  PDHX (104254046): dihydrolipoamide dehydrogenase-binding protein of pyruvate dehydrogenase complex [K13997]
  BPNT2 (104252094): Golgi-resident PAP phosphatase [K15759; EC 3.1.3.7]

This pathway is Biosynthesis of secondary metabolites - Gavia stellata (red-throated loon).
KEGG pathway gste01110

## Modules complete in this genome
  C10-C20 isoprenoid biosynthesis, non-plant eukaryotes (M00367)
